Tetracycline biosynthesis in Brucella suis (strain ATCC 23445 / NCTC 10510)
Subsystem of Path2Models BMID000000141542, a genome-scale metabolic model of Brucella suis (strain ATCC 23445 / NCTC 10510). It holds 1 reaction and 4 genes.
The model assigns no subsystems; reactions are grouped by the KEGG pathway of their KEGG reaction, so a group may be only a fragment of its pathway. Arrows are two-way because the pipeline did not curate directions.

- H(+) + malonyl-CoA(5-) + ADP + phosphate <=> acetyl-CoA(4-) + ATP + bicarbonate in the intracellular. Acetyl-CoA:carbon-dioxide ligase (ADP-forming) (EC 6.4.1.2), encoded by BSUIS_A0945 or BSUIS_A0946 or BSUIS_A1873 or BSUIS_A1947. KEGG R00742.